Methionine Metabolism in Escherichia coli str. K-12 substr. MG1655
Subsystem of iJO1366 (DanniD3/REI601M_lokaverkefni), a genome-scale metabolic model of Escherichia coli str. K-12 substr. MG1655. It holds 15 reactions and 15 genes.

- L-Homoserine + Succinyl-CoA → CoA + O-Succinyl-L-homoserine in the cytosol. homoserine O-succinyltransferase (EC 2.3.1.46), encoded by metA.
- L-Cysteine + O-Succinyl-L-homoserine → L-Cystathionine + H+ + Succinate in the cytosol. O-succinylhomoserine lyase (L-cysteine) (EC 4.2.99.9), encoded by metB.
- L-Cystathionine + H2O → L-Homocysteine + Ammonium + Pyruvate in the cytosol. cystathionine b-lyase (EC 4.4.1.8), encoded by malY or metC.
- S-Adenosyl-L-methionine + L-Homocysteine → S-Adenosyl-L-homocysteine + H+ + L-Methionine in the cytosol. homocysteine S-methyltransferase (EC 2.1.1.10), encoded by mmuM.
- S-Adenosyl-L-homocysteine + H2O → Adenine + S-Ribosyl-L-homocysteine in the cytosol. S-adenosylhomocysteine nucleosidase (EC 3.2.2.9), encoded by mtn.
- S-Ribosyl-L-homocysteine → 4,5-dihydroxy-2,3-pentanedione + L-Homocysteine in the cytosol. S-ribosylhomocysteine cleavage enzyme (EC 4.4.1.21), encoded by luxS.
- 4,5-dihydroxy-2,3-pentanedione → (2R,4S)-2-methyl-2,4-dihydroxydihydrofuran-3-one in the cytosol. 4,5-dihydroxy-2,3-pentanedione cyclization (spontaneous), spontaneous (no gene).
- H2O + (2R,4S)-2-methyl-2,4-dihydroxydihydrofuran-3-one → (2R,4S)-2-methyl-2,3,3,4-tetrahydroxytetrahydrofuran in the cytosol. (2R,4S)-2-methyl-2,3,3,4-tetrahydroxytetrahydrofuran synthesis (spontaneous), spontaneous (no gene).
- L-Homocysteine + S-Methyl-L-methionine → H+ + 2 L-Methionine in the cytosol. Homocysteine Methyltransferase (EC 2.1.1.10), encoded by mmuM.
- ATP + H2O + L-Methionine → S-Adenosyl-L-methionine + Phosphate + Diphosphate in the cytosol. methionine adenosyltransferase (EC 2.5.1.6), encoded by metK.
- Hydrogen peroxide + L-Methionine → H2O + L-Methionine Sulfoxide in the cytosol. methionine oxidation (spontaneous), spontaneous (no gene).
- L-Methionine Sulfoxide + Reduced thioredoxin → H2O + L-Methionine + Oxidized thioredoxin in the cytosol. L-methionine-S-oxide reductase (EC 1.8.4.5), encoded by (msrA and trxC) or (msrA and trxA) or (bisC and trxC) or (bisC and trxA).
- Hydrogen peroxide + L-Methionine → H2O + L-methionine-R-sulfoxide in the cytosol. methionine oxidation 2 (spontaneous), spontaneous (no gene).
- L-methionine-R-sulfoxide + Reduced thioredoxin → H2O + L-Methionine + Oxidized thioredoxin in the cytosol. L-methionine-R-sulfoxide reductase (EC 1.8.4.14), encoded by (msrB and trxC) or (msrB and trxA).
- 5-Methyltetrahydrofolate + L-Homocysteine → H+ + L-Methionine + 5,6,7,8-Tetrahydrofolate in the cytosol. methionine synthase (EC 2.1.1.13), encoded by metH or metE.

Genes: mtn, malY, metC, mmuM, metA, metK, metH, metE, msrA, trxC, trxA, bisC, msrB, luxS, metB